One subsystem of blankName (SysBioChalmers/Yarrowia_Multifactor), a genome-scale metabolic model of Yarrowia lipolytica CLIB122: 7 reactions.

1. phosphate transport, ER-ER membrane
   phosphate [endoplasmic reticulum] -> phosphate [endoplasmic reticulum membrane]

2. lignoceric acid transport, ER membrane-ER
   lignoceric acid [endoplasmic reticulum membrane] -> lignoceric acid [endoplasmic reticulum]

3. lignoceric acid transport, ER membrane-ER (reversible)
   lignoceric acid [endoplasmic reticulum] -> lignoceric acid [endoplasmic reticulum membrane]

4. cerotic acid transport, ER membrane-ER
   cerotic acid [endoplasmic reticulum membrane] -> cerotic acid [endoplasmic reticulum]

5. cerotic acid transport, ER membrane-ER (reversible)
   cerotic acid [endoplasmic reticulum] -> cerotic acid [endoplasmic reticulum membrane]

6. ergosterol transport, ER-ER membrane
   ergosterol [endoplasmic reticulum] -> ergosterol [endoplasmic reticulum membrane]

7. ergosterol transport, ER-ER membrane (reversible)
   ergosterol [endoplasmic reticulum membrane] -> ergosterol [endoplasmic reticulum]

Subsystem: Transport, ER to ER membrane